One subsystem of ecoli_k12_genome (kshitijtandon/fisabio-gapseq-workshop), a genome-scale metabolic model of an organism or community that the file does not name: 10 reactions and 6 genes.

- H+ + O2 + NADH + Phenylpropanoate → NAD + cis-3-(3-carboxyethyl)-3,5-cyclohexadiene-1,2-diol in the cytosol. 3-phenylpropanoate,NADH:oxygen oxidoreductase (2,3-hydroxylating) (EC 1.14.12.19), encoded by NP_417033.1 and NP_417034.1.
- NAD + cis-3-(3-carboxyethyl)-3,5-cyclohexadiene-1,2-diol ⇌ H+ + NADH + 2,3-Dihydroxyphenylpropanoate in the cytosol. 3-(cis-5,6-dihydroxycyclohexa-1,3-dien-1-yl)propanoate:NAD+ oxidoreductase (EC 1.3.1.87), encoded by NP_417036.1.
- O2 + 2,3-Dihydroxyphenylpropanoate → H+ + 2-Hydroxy-6-oxonona-2,4-diene-1,9-dioate in the cytosol. 2,3-dihydroxypheylpropionate 1,2-dioxygenase (EC 1.13.11.16), encoded by NP_414882.1.
- H2O + 2-Hydroxy-6-oxonona-2,4-diene-1,9-dioate → H+ + Succinate + Oxopent-4-enoate in the cytosol. 2-Hydroxy-6-oxonona-2,4-diene-1,9-dioate succinylhydrolase (EC 3.7.1.14), encoded by NP_414883.5.
- H+ + O2 + NADH + (E)-Cinnamate → NAD + cis-3-(3-Carboxyethenyl)-3,5-cyclohexadiene-1,2-diol in the cytosol. trans-Cinnamate,NADH:oxygen oxidoreductase (2,3-hydroxylating) (EC 1.14.12.19), encoded by NP_417033.1 and NP_417034.1.
- NAD + cis-3-(3-Carboxyethenyl)-3,5-cyclohexadiene-1,2-diol ⇌ H+ + NADH + 2,3-dihydroxicinnamic acid in the cytosol. (2E)-3-(cis-5,6-dihydroxycyclohexa-1,3-dien-1-yl)prop-2-enoate:NAD+ oxidoreductase (EC 1.3.1.87), encoded by NP_417036.1.
- O2 + 2,3-dihydroxicinnamic acid → H+ + 2-Hydroxy-6-ketononatrienedioate in the cytosol. 2,3-dihydroxycinnamate 1,2-dioxygenase (EC 1.13.11.16), encoded by NP_414882.1.
- H2O + 2-Hydroxy-6-ketononatrienedioate → H+ + Fumarate + Oxopent-4-enoate in the cytosol. 2-hydroxy-6-ketononotrienedioate hydrolase (EC 3.7.1.14), encoded by NP_414883.5.
- H+ + O2 + NADH + Dihydro-3-coumaric acid → H2O + NAD + 2,3-Dihydroxyphenylpropanoate in the cytosol. 3-(3-hydroxyphenyl)propanoate,NADH:oxygen oxidoreductase (2-hydroxylating) (EC 1.14.13.127), encoded by NP_414881.1.
- H+ + O2 + NADH + 3-Coumaric acid → H2O + NAD + 2,3-dihydroxicinnamic acid in the cytosol. (2E)-3-(3-hydroxyphenyl)prop-2-enoate,NADH:oxygen oxidoreductase (2-hydroxylating) (EC 1.14.13.127), encoded by NP_414881.1.

Genes: NP_414883.5, NP_414882.1, NP_417033.1, NP_417034.1, NP_417036.1, NP_414881.1

Subsystem: 3-phenylpropanoate and 3-(3-hydroxyphenyl)propanoate degradation to 2-hydroxypentadienoate